One subsystem of AGORA2 Staphylococcus aureus M0404, a genome-scale metabolic model of Staphylococcus aureus M0404, version 2.01: 176 reactions and 112 genes.

1. Demand for ATP, Cytosolic
   ATP + Water => ADP + proton + hydrogenphosphate  (cytosol)
   MetaNetX MNXR892

2. DNA replication
   => DNA replication  (cytosol)
   Genes: B962_RS10795 and B962_RS10675 and B962_RS09315 and B962_RS05005 and unknown gene and (B962_RS06870 or B962_RS04600 or B962_RS13365) and B962_RS12505 and B962_RS16405 and B962_RS09885 and B962_RS16390 and B962_RS16410 and B962_RS10345 and B962_RS09310 and B962_RS11345 and B962_RS12510 and B962_RS08600 and B962_RS08705 and B962_RS05045 and unknown gene and B962_RS08790 and B962_RS16385 and B962_RS10350 and B962_RS11255

3. Protein biosynthesis
   => Protein biosynthesis  (cytosol)
   Genes: B962_RS08225 and B962_RS05170 and B962_RS08505 and B962_RS12490 and B962_RS08820 and B962_RS14115 and B962_RS13950 and B962_RS07530 and B962_RS14080 and B962_RS11620 and B962_RS11235 and B962_RS08170 and B962_RS11010 and unknown gene and B962_RS08905 and B962_RS16380 and B962_RS11425 and B962_RS11250 and B962_RS05430 and B962_RS11230 and B962_RS05340 and B962_RS12485 and B962_RS09795 and B962_RS14070 and B962_RS11085 and B962_RS16455 and B962_RS08725 and B962_RS14060 and (B962_RS09220 or B962_RS18160 or B962_RS10620) and B962_RS16425 and B962_RS08740 and B962_RS14030 and B962_RS11160 and B962_RS08220 and unknown gene and B962_RS04595 and B962_RS05730 and B962_RS14090 and B962_RS14045 and B962_RS14075 and B962_RS14025 and B962_RS05425 and B962_RS11005 and B962_RS08655 and B962_RS14105 and B962_RS10790 and B962_RS05395 and B962_RS14000 and B962_RS13945 and B962_RS14055 and B962_RS14035 and B962_RS14020 and B962_RS08615 and B962_RS10950 and B962_RS13480 and B962_RS14120 and B962_RS05350 and B962_RS14065 and B962_RS14095 and B962_RS14100 and B962_RS05400 and (B962_RS05210 or B962_RS0102940) and B962_RS13995 and B962_RS14040 and B962_RS05390 and B962_RS05075 and B962_RS10740 and B962_RS12480 and B962_RS13980 and unknown gene and B962_RS11075 and B962_RS13990 and B962_RS14085 and B962_RS04605 and B962_RS14110 and (B962_RS14050 or B962_RS09225) and B962_RS11475

4. RNA transcription
   => RNA transcription  (cytosol)
   Genes: B962_RS08870 and B962_RS08700 and unknown gene and B962_RS10670 and B962_RS05410 and B962_RS16480 and B962_RS05415 and unknown gene and B962_RS09810 and B962_RS16375 and B962_RS16485 and B962_RS08735 and B962_RS13985

Boundary reactions, cytosol, leaves the system: 4-Hydroxy-benzyl alcohol; 5-deoxyribose; 5-Methylthio-D-ribose; S-Adenosyl-4-methylthio-2-oxobutanoate; Hydroquinone; Sodium; Biotin; 5-Deoxyadenosine; teichuronic acid (GlcA + GalNac, 45 repeating unit).

Boundary reactions, cytosol, both ways: 4,5-dihydroxy-2,3-pentanedione; Produced biomass; Peptidoglycan polymer (n-1 subunits); Sulfur.

Boundary reactions, extracellular space, both ways: 2-Oxobutanoate; 5-Aminosalicylic Acid (Mesalamine); Acetate; N-Acetyl-5-Aminosalicylic Acid; Acetaldehyde; N-acetyl-D-glucosamine; N-Acetylisoniazid; N-acetylneuraminate; (R)-Acetoin; Adenine; Adenosine; Adenosylcobalamin; 2-Oxoglutarate; D-alanine; L-alanine; L-alanyl-L-aspartate; L-alanyl-L-glutamine; L-alanyl-L-glutamate; L-alanylglycine; L-alanyl-L-histidine; L-alanyl-L-leucine; L-alanyl-L-threonine; L-arabinose; Arbutin; L-arginine; Arsenobetaine; arsenite; arsenate; L-aspartate; Biotin; benzoate; Benzamide; calcium(2+); Cob(I)alamin; Cadmium; L-cysteinylglycine; Choline; Choline sulfate; Citrate; Chloride; Carbon dioxide; Co2+; L-Carnitine; crotonobetaine; Cu2+; L-cysteine; Cytidine; 2-deoxyadenosine; Deoxycytidine; Gemcitabine; 2,2-Difluorodeoxyuridine; Deoxyguanosine; Diacetyl; Deoxyinosine; 2-deoxy-D-ribose; Deoxyuridine; Ethanol; formaldehyde; Fe2+; Fe3+; Ferrichrome; Formate; D-Fructose; L-Fucose 1-phosphate; D-Glucose 6-phosphate; D-Galactose; galactitol; D-Glucosamine; gamma-butyrobetaine; D-glucose; D-gluconate; L-glutamine; L-glutamate; Glycine; Glycyl-L-asparagine; Glycyl-L-aspartate; glycine betaine; Glycerol; Glycerol 3-phosphate; Gly-Cys; Glycyl-L-glutamine; Glycyl-L-glutamate; Glycylleucine; Glycyl-L-methionine; Glycylphenylalanine; Glycylproline; Glycyl-L-tyrosine; proton; Water; Hydrogen sulfide; Hg2+; L-histidine; L-isoleucine; Inosine; Isoniazid; potassium; D-lactate; L-lactate; Lactose; L-leucine; L-lysine; L-malate; Maltose; Maltohexaose; maltotriose; D-Mannose; D-Mannose 6-phosphate; methanol; D-Methionine; L-methionine; L-methionyl-L-alanine; L-methionine-R-sulfoxide; L-Methionine Sulfoxide; magnesium; Mn2+; D-Mannitol; Menaquinone 7; Menaquinone 8; Sodium; Nicotinate; Nicotinamide; Ammonium; nickel; Nitrite; Nitrate; O2; Ornithine; Lead; Protoheme; hydrogenphosphate; Pimelate; (R)-Pantothenate; Diphosphate; L-proline; Putrescine; R406; R788 (Fostamatinib); D-ribose; Riboflavin; Salicin; D-glucitol; D-serine; L-serine; Siroheme; sulfate; Spermidine; Succinate; Sucrose; Thiamin; Thymidine.

Boundary reactions, extracellular space, both ways: trimethylamine; Trimethylamine N-oxide; Trehalose; uracil; Urea; Uridine; L-valine; Xanthine; Zinc.

Genes: B962_RS10795, B962_RS10675, B962_RS09315, B962_RS05005, B962_RS06870, B962_RS04600, B962_RS13365, B962_RS12505, B962_RS16405, B962_RS09885, B962_RS16390, B962_RS16410, B962_RS10345, B962_RS09310, B962_RS11345, B962_RS12510, B962_RS08600, B962_RS08705, B962_RS05045, B962_RS08790, B962_RS16385, B962_RS10350, B962_RS11255, B962_RS08225, B962_RS05170, B962_RS08505, B962_RS12490, B962_RS08820, B962_RS14115, B962_RS13950, B962_RS07530, B962_RS14080, B962_RS11620, B962_RS11235, B962_RS08170, B962_RS11010, B962_RS08905, B962_RS16380, B962_RS11425, B962_RS11250, B962_RS05430, B962_RS11230, B962_RS05340, B962_RS12485, B962_RS09795, B962_RS14070, B962_RS11085, B962_RS16455, B962_RS08725, B962_RS14060, B962_RS09220, B962_RS18160, B962_RS10620, B962_RS16425, B962_RS08740, B962_RS14030, B962_RS11160, B962_RS08220, B962_RS04595, B962_RS05730, B962_RS14090, B962_RS14045, B962_RS14075, B962_RS14025, B962_RS05425, B962_RS11005, B962_RS08655, B962_RS14105, B962_RS10790, B962_RS05395, B962_RS14000, B962_RS13945, B962_RS14055, B962_RS14035, B962_RS14020, B962_RS08615, B962_RS10950, B962_RS13480, B962_RS14120, B962_RS05350, B962_RS14065, B962_RS14095, B962_RS14100, B962_RS05400, B962_RS05210, B962_RS0102940, B962_RS13995, B962_RS14040, B962_RS05390, B962_RS05075, B962_RS10740, B962_RS12480, B962_RS13980, B962_RS11075, B962_RS13990, B962_RS14085, B962_RS04605, B962_RS14110, B962_RS14050, B962_RS09225, B962_RS11475, B962_RS08870, B962_RS08700, B962_RS10670, B962_RS05410, B962_RS16480, B962_RS05415, B962_RS09810, B962_RS16375, B962_RS16485, B962_RS08735, B962_RS13985

Subsystem: Exchange/demand reaction